CHCC5614 (Chrats-Melkonian/mi_cheese): Starch and sucrose metabolism
Organism: an organism or community that the file does not name
4 reactions and 5 genes.
The model file names no subsystems; reactions are grouped by the subsystem or pathway that their identifiers have in BiGG, VMH, KEGG or MetaCyc, so a group may be only a fragment of its pathway.

reaction | equation | compartment | EC | gene rule | PMID
Beta-glucoside kinase | ATP + H2O + Cellobiose -> ADP + D-Glucose 6-phosphate + D-Glucose + H+ | cytosol | - | CHCC5614_ID_41_63 | -
Maltose 6  phosphate glucosidase | H2O + Maltose 6'-phosphate -> D-Glucose 6-phosphate + D-Glucose | cytosol | 3.2.1.122 | - | -
Alpha glucosidase | H2O + Maltose -> 2 D-Glucose | cytosol | 3.2.1.20 | CHCC5614_ID_65_10 or CHCC5614_ID_65_7 or CHCC5614_ID_7_38 | -
Maltose phosphorylase | Maltose + Phosphate -> D-Glucose + Beta D Glucose 1 phosphate | cytosol | 2.4.1.8 | CHCC5614_ID_65_11 | -